Sterol Biosynthesis in an organism or community that the file does not name
Subsystem of SRR9274786.asm1 (Gibbons-Lab/2021_microbiome_course_data), a genome-scale metabolic model of an organism or community that the file does not name. It holds 4 reactions and 1 gene.
The model file names no subsystems; reactions are grouped by the subsystem or pathway that their identifiers have in BiGG, VMH, KEGG or MetaCyc, so a group may be only a fragment of its pathway.

- CoA + R Mevalonate + 2 NADP+ <=> 2 H+ + Hydroxymethylglutaryl CoA + 2 NADPH in the cytosol. Hydroxymethylglutaryl CoA reductase (EC 1.1.1.34), no gene assigned. MetaNetX MNXR100659.
- ATP + R Mevalonate => R 5 Phosphomevalonate + ADP + H+ in the cytosol. Mevalonate kinase  atp (EC 2.7.1.36), encoded by k141_108_24. Rhea 17065, 17066; KEGG R02245; MetaNetX MNXR101495.
- R 5 Phosphomevalonate + ATP => R 5 Diphosphomevalonate + ADP in the cytosol. Phosphomevalonate kinase (EC 2.7.4.2), no gene assigned. Rhea 16341, 16342; KEGG R03245; MetaNetX MNXR103043.
- R 5 Diphosphomevalonate + ATP => ADP + CO2 + Isopentenyl diphosphate + Phosphate in the cytosol. Diphosphomevalonate decarboxylase (EC 4.1.1.33), no gene assigned. Rhea 23732, 23733; KEGG R01121; MetaNetX MNXR97776.